coenzyme B biosynthesis in an organism or community that the file does not name
Subsystem of L_lactis_NZ9000 (DriesClose/Validation-PaRMMoSaHN), a genome-scale metabolic model of an organism or community that the file does not name. It holds 4 reactions and 1 gene.

reaction | equation | compartment | EC | gene rule | PMID
Isocitrate:NAD+ oxidoreductase (decarboxylating) | NAD + Isocitrate -> CO2 + NADH + 2-Oxoglutarate | cytosol | 1.1.1.87, 1.1.1.286 | KDHFCO_03385 | -
(1R,2S)-1-hydroxybutane-1,2,4-tricarboxylate:NAD+ oxidoreductase (decarboxylating) | NAD + Homoisocitrate -> CO2 + NADH + 2-Oxoadipate | cytosol | 1.1.1.87, 1.1.1.286 | KDHFCO_03385 | -
Isocitrate:NAD+ oxidoreductase (decarboxylating) | NAD + D-threo-Isocitric acid -> CO2 + NADH + 2-Oxoglutarate | cytosol | 1.1.1.87, 1.1.1.286 | KDHFCO_03385 | -
Isocitrate:NAD+ oxidoreductase (decarboxylating) | NAD + D-erythro-Isocitric acid -> CO2 + NADH + 2-Oxoglutarate | cytosol | 1.1.1.87, 1.1.1.286 | KDHFCO_03385 | -